A KEGG organism pathway
Organism: Burkholderia pseudomallei 1026b (Prokaryotes > Bacteria > Betaproteobacteria > Burkholderia)
Derived from the reference map by orthology, which does not show that the pathway is active here.
Only part of this genome's gene assignments is listed here.

Reactions:
Cholesterol => Cholest-4-en-3-one. Cholesterol + Oxygen <=> Cholest-4-en-3-one + Hydrogen peroxide (R01459, EC 1.1.3.6). Catalysed by cholesterol oxidase: BP1026B_II2455.
Androsta-1,4-diene-3,17-dione => 9alpha-Hydroxyandrosta-1,4-diene-3,17-dione. Androsta-1,4-diene-3,17-dione + 2 Reduced ferredoxin + 2 H+ + Oxygen <=> 9alpha-Hydroxyandrosta-1,4-diene-3,17-dione + 2 Oxidized ferredoxin + H2O (R09860, EC 1.14.15.30). Catalysed by 3-ketosteroid 9alpha-monooxygenase subunit A: BP1026B_II1091.
3-[(3aS,4S,5R,7aS)-5-Hydroxy-7a-methyl-1-oxooctahydro-1H-inden-4-yl]-3-oxopropanoyl-CoA => Acetyl-CoA + (3aS,4S,5R,7aS)-5-Hydroxy-7a-methyl-1-oxooctahydro-1H-indene-4-carboxyl-CoA. 3-[(3aS,4S,5R,7aS)-5-Hydroxy-7a-methyl-1-oxooctahydro-1H-inden-4-yl]-3-oxopropanoyl-CoA + CoA <=> (3aS,4S,5R,7aS)-5-Hydroxy-7a-methyl-1-oxooctahydro-1H-indene-4-carboxyl-CoA + Acetyl-CoA (R13479, EC 2.3.1.16). Catalysed by acetyl-CoA acyltransferase: BP1026B_I1361, BP1026B_I2875.
9-Carboxy-6-methyl-3,7-dioxononanoyl-CoA => Acetyl-CoA + 7-Carboxy-4-methyl-5-oxoheptanoyl-CoA. 9-Carboxy-6-methyl-3,7-dioxononanoyl-CoA + CoA <=> 7-Carboxy-4-methyl-5-oxoheptanoyl-CoA + Acetyl-CoA (R13483, EC 2.3.1.16). Catalysed by acetyl-CoA acyltransferase: BP1026B_I1361, BP1026B_I2875.
(25R)-3-Oxocholest-4-en-26-oyl-CoA <=> (25S)-3-Oxocholest-4-en-26-oyl-CoA (R13462, EC 5.1.99.4). Catalysed by alpha-methylacyl-CoA racemase: BP1026B_I0066.
3,24-Dioxocholest-4-en-26-oyl-CoA => Propanoyl-CoA + 3-Oxochol-4-en-24-oyl-CoA. 3,24-Dioxocholest-4-en-26-oyl-CoA + CoA <=> 3-Oxochol-4-en-24-oyl-CoA + Propanoyl-CoA (R13467, EC 2.3.1.16). Catalysed by acetyl-CoA acyltransferase: BP1026B_I1361, BP1026B_I2875.
3,22-Dioxochol-4-en-24-oyl-CoA => Acetyl-CoA + 3-Oxopregnene-20-carboxyl-CoA. 3,22-Dioxochol-4-en-24-oyl-CoA + CoA <=> 3-Oxopregnene-20-carboxyl-CoA + Acetyl-CoA (R13471, EC 2.3.1.16). Catalysed by acetyl-CoA acyltransferase: BP1026B_I1361, BP1026B_I2875.

This pathway is Steroid degradation - Burkholderia pseudomallei 1026b.
KEGG pathway bpz00984
Class: Metabolism > Xenobiotics biodegradation and metabolism
